One subsystem of AGORA2 Escherichia coli KTE10, a genome-scale metabolic model of Escherichia coli KTE10, version 2.01: 16 reactions and 19 genes.

- D-ribulose 5-phosphate(2-) -> 3,4-dihydroxy-2-butanone 4-phosphate + Formate + H+ in the cytosol. 3,4-Dihydroxy-2-butanone-4-phosphate synthase (EC 4.1.99.12), encoded by 1169330.3.436_6.peg. MetaNetX MNXR26412.
- 4-(1-D-Ribitylamino)-5-aminouracil + 3,4-dihydroxy-2-butanone 4-phosphate -> 6,7-Dimethyl-8-(1-D-ribityl)lumazine + 2 H2O + phosphate in the cytosol. riboflavin synthase (EC 2.5.1.9), encoded by 1169330.3.2395_8.peg. MetaNetX MNXR82301.
- 2 6,7-Dimethyl-8-(1-D-ribityl)lumazine -> 4-(1-D-Ribitylamino)-5-aminouracil + Riboflavin in the cytosol. riboflavin synthase (EC 2.5.1.9), encoded by 1169330.3.3795_10.peg. MetaNetX MNXR84099.
- CTP + Riboflavin <-> CDP + FMN + H+ in the cytosol. CTP:riboflavin 5-phosphotransferase, encoded by WP_001300387.1.
- FMN + H2O -> phosphate + Riboflavin in the cytosol. Acid Phosphatase (FMN) (EC 3.1.3.2), encoded by WP_000985541.1. MetaNetX MNXR68280.
- ATP + Riboflavin -> ADP + FMN + H+ in the cytosol. Riboflavin Kinase (EC 2.7.1.26), encoded by 1169330.3.2005_17_19.peg. KEGG R00549; MetaNetX MNXR103429.
- ATP + FMN + H+ -> FAD + Diphosphate in the cytosol. FMN Adenylyltransferase (EC 2.7.7.2), encoded by 1169330.3.2005_17_19.peg. Rhea 17240; KEGG R00161; MetaNetX MNXR95501.
- FMN + H+ + NADH -> Reduced FMN + NAD+ in the cytosol. FMN reductase (EC 1.5.1.29), encoded by WCM_RS09260 or WP_001028095.1. MetaNetX MNXR69003.
- 2,5-Diamino-6-(ribosylamino)-4-(3H)-pyrimidinone 5-phosphate + H2O + H+ -> 5-Amino-6-(5-phosphoribosylamino)uracil + Ammonium in the cytosol. diaminohydroxyphosphoribosylaminopryrimidine deaminase (25drapp) (EC 3.5.4.26), encoded by 1169330.3.2394_2_5.peg.
- 5-Amino-6-(5-phosphoribosylamino)uracil + H+ + NADPH -> 5-Amino-6-(5-phosphoribitylamino)uracil + NADP+ in the cytosol. 5-amino-6-(5-phosphoribosylamino)uracil reductase (EC 1.1.1.193), encoded by 1169330.3.2394_2_5.peg. MetaNetX MNXR745.
- 5-Amino-6-(5-phosphoribitylamino)uracil + H2O -> 4-(1-D-Ribitylamino)-5-aminouracil + phosphate in the cytosol. pyrimidine phosphatase (EC 3.1.3.-), no gene assigned. MetaNetX MNXR4352.
- 4 Fe2+ + 4 H+ + O2 -> 4 Fe3+ + 2 H2O in the cytosol. Ferroxidase (EC 1.16.3.1), encoded by WCM_RS10100. MetaNetX MNXR2250.
- GTP + 3 H2O -> 2,5-Diamino-6-hydroxy-4-(5-phosphoribosylamino)-pyrimidine + Formate + 2 H+ + Diphosphate in the cytosol. GTP cyclohydrolase II (EC 3.5.4.25), encoded by 1169330.3.3363.peg. MetaNetX MNXR2835.
- 2,5-Diamino-6-hydroxy-4-(5-phosphoribosylamino)-pyrimidine + H2O + H+ -> 5-Amino-6-(5-phosphoribosylamino)uracil + Ammonium in the cytosol. diaminohydroxyphosphoribosylaminopyrimidine deaminase (EC 3.5.4.26), encoded by (WCM_RS12245 and WCM_RS12245) or (WCM_RS22115 or WP_001299798.1). MetaNetX MNXR82287.
- ATP + GTP -> AMP + Guanosine 3-diphosphate 5-triphosphate + H+ in the cytosol. GTP diphosphokinase (EC 2.7.6.5), encoded by WCM_RS22535 or WCM_RS18260 or WP_000226815.1. MetaNetX MNXR69192.
- H2O + NMN -> phosphate + N-Ribosylnicotinamide in the cytosol. 5-Nucleotidase (dTMP) (EC 3.1.3.35, 3.1.3.5, 3.1.3.89), encoded by WCM_RS11920 or WCM_RS15875. MetaNetX MNXR15016.

Genes: WP_000985541.1, 1169330.3.2394_2_5.peg, 1169330.3.436_6.peg, WCM_RS12245, WCM_RS22115, WP_001299798.1, WCM_RS10100, 1169330.3.2005_17_19.peg, WCM_RS09260, WP_001028095.1, 1169330.3.3363.peg, WCM_RS22535, WCM_RS18260, WP_000226815.1, WCM_RS11920, WCM_RS15875, WP_001300387.1, 1169330.3.2395_8.peg, 1169330.3.3795_10.peg

Subsystem: Vitamin B2 metabolism